Fructose and mannose metabolism in Methylocystis bryophila
Subsystem of mbry_add_bio_from_modelseed (xinlia/BuildGEM), a genome-scale metabolic model of Methylocystis bryophila. It holds 10 reactions.
The model file names no subsystems; reactions are grouped by the subsystem or pathway that their identifiers have in BiGG, VMH, KEGG or MetaCyc, so a group may be only a fragment of its pathway.

- D-Mannose + Protein N-pros-phosphohistidine -> D-mannose-6-phosphate + Protein histidine in the cytosol. Protein-N(pai)-phosphohistidine:sugar N(pai)-phosphotransferase (EC 2.7.1.69), no gene assigned.
- D-mannose-6-phosphate <-> 6-O-phosphonato-beta-D-fructofuranose in the cytosol. D-mannose-6-phosphate aldose-ketose-isomerase (EC 5.3.1.8), no gene assigned.
- PPi + 6-O-phosphonato-beta-D-fructofuranose <-> Phosphate + H+ + 1,6-di-O-phosphonato-beta-D-fructofuranose in the cytosol. diphosphate:beta-D-fructose-6-phosphate 1-phosphotransferase (EC 2.7.1.90), no gene assigned.
- D-mannose-6-phosphate <-> D-Mannose1-phosphate in the cytosol. D-Mannose 6-phosphate 1,6-phosphomutase (EC 5.4.2.8), no gene assigned.
- GTP + D-Mannose1-phosphate -> PPi + GDP-mannose in the cytosol. GTP:alpha-D-mannose-1-phosphate guanylyltransferase (EC 2.7.7.13), no gene assigned.
- GDP-mannose -> GDP-4-dehydro-D-rhamnose + H2O in the cytosol. GDP-mannose 4,6-hydro-lyase (GDP-4-dehydro-6-deoxy-D-mannose-forming) (EC 4.2.1.47), no gene assigned.
- GDP-D-rhamnose + NAD <-> NADH + H+ + GDP-4-dehydro-D-rhamnose in the cytosol. GDP-6-deoxy-D-mannose:NAD+ 4-oxidoreductase (EC 1.1.1.187, 1.1.1.281), no gene assigned.
- NADP + GDP-D-rhamnose <-> NADPH + H+ + GDP-4-dehydro-D-rhamnose in the cytosol. GDP-6-deoxy-D-mannose:NADP+ 4-oxidoreductase (EC 1.1.1.187, 1.1.1.281), no gene assigned.
- D-Fructose + ATP -> ADP + H+ + 6-O-phosphonato-beta-D-fructofuranose in the cytosol. ATP:D-fructose 6-phosphotransferase (EC 2.7.1.1, 2.7.1.4), no gene assigned.
- D-fructose-1-phosphate <-> D-Glyceraldehyde + Glycerone-phosphate in the cytosol. D-Fructose 1-phosphate D-glyceraldehyde-3-phosphate-lyase (EC 4.1.2.13), no gene assigned.